Pathway: Exopolysaccharide biosynthesis - Pseudomonas sp. JY-Q
KEGG pathway psjy00543
Organism: Pseudomonas sp. JY-Q (Prokaryotes > Bacteria > other Gammaproteobacteria > Pseudomonas)
The steps and any description are KEGG's general ones. This genome's genes are matched to them by orthology.
Class: Metabolism > Glycan biosynthesis and metabolism

Extracellular polysaccharides or exopolysaccharides (EPS) are diverse macromolecules synthesized by microorganisms and secreted into the surrounding environment. Major parts of biofilms for bacterial communities are formed by exopolysaccharides, such as colonic acid, alginate, Psl polysaccharide, poly-N-acetyl-glucosamine and vibrio polysaccharide. Other examples of EPSs include amylovoran and stewartan in plant-pathogenic bacteria, as well as industrially used xanthan.

Genes
* AA098_05020: glycosyl transferase [K19290; EC 2.4.1.33]
* AA098_05015: hemolysin
* AA098_04985: poly(beta-D-mannuronate) O-acetylase [K19294]
* AA098_04980: alginate O-acetyltransferase [K19295]
* AA098_04975: alginate O-acetyltransferase [K19296]
* AA098_04995: alginate O-acetyltransferase [K19293]
* AA098_09075: glycosyl transferase [K21001]
* AA098_21875: serine acetyltransferase [K00640; EC 2.3.1.30]
* AA098_23245: serine acetyltransferase [K00640; EC 2.3.1.30]
* AA098_26490: serine acetyltransferase [K00640; EC 2.3.1.30]
* AA098_13635: serine acetyltransferase [K00640; EC 2.3.1.30]
